Glycerophospholipid metabolism - Halomonas sp. MS1
KEGG pathway hams00564
Organism: Halomonas sp. MS1 (Prokaryotes > Bacteria > other Gammaproteobacteria > Halomonas)
Genes are placed on KEGG's reference pathway by orthology. The organism may not use every step.
Only part of this genome's gene assignments is listed here.
Class: Metabolism > Lipid metabolism

## Phosphatidylethanolamine (PE) biosynthesis, PA => PS => PE (module M00093, complete in this genome)
(1) Phosphatidate => CDP-diacylglycerol. Reaction R01799.
(2) CDP-diacylglycerol => Phosphatidylserine. CDP-diacylglycerol + L-Serine <=> CMP + Phosphatidylserine (R01800, EC 2.7.8.8). Catalysed by CDP-diacylglycerol---serine O-phosphatidyltransferase: pssA (NF683_03470).
(3) Phosphatidylserine => Phosphatidylethanolamine. Phosphatidylserine <=> Phosphatidylethanolamine + CO2 (R02055, EC 4.1.1.65). Catalysed by phosphatidylserine decarboxylase: asd (NF683_19885).

## Further reactions
- 1,2-Diacyl-sn-glycerol => Phosphatidate. ATP + 1,2-Diacyl-sn-glycerol <=> ADP + Phosphatidate (R02240, EC 2.7.1.107). Catalysed by diacylglycerol kinase (ATP): NF683_03165.
- sn-Glycerol 3-phosphate => 1-Acyl-sn-glycerol 3-phosphate. Acyl phosphate + sn-Glycerol 3-phosphate <=> 1-Acyl-sn-glycerol 3-phosphate + Orthophosphate (R12241, EC 2.3.1.275). Catalysed by acyl phosphate:glycerol-3-phosphate acyltransferase: plsY (NF683_01970).
- Ethanolamine <=> Acetaldehyde. Ethanolamine <=> Acetaldehyde + Ammonia (R00749, EC 4.3.1.7). Catalysed by ethanolamine ammonia-lyase small subunit: eutC (NF683_10250).
- CDP-diacylglycerol => Phosphatidylglycerophosphate. CDP-diacylglycerol + sn-Glycerol 3-phosphate <=> CMP + Phosphatidylglycerophosphate (R01801, EC 2.7.8.5). Catalysed by CDP-diacylglycerol---glycerol-3-phosphate 3-phosphatidyltransferase: pgsA (NF683_13795).

## Modules complete in this genome
- Phosphatidylethanolamine (PE) biosynthesis, PA => PS => PE (M00093)
